Gut microbiome atlas model msp_1432: genome-scale metabolic model of Citrobacter koseri (metagenomic species pangenome msp_1432)
An automatically built model of a metagenomic species pangenome from the Human Gut Microbiome Atlas. It has no gene rules.

The model has 773 reactions, 803 metabolites and 0 genes. Metabolites by compartment: cytosol 692, boundary 110, extracellularC 1.
The model file names no subsystems; reactions are grouped by the subsystem or pathway that their identifiers have in BiGG, VMH, KEGG or MetaCyc, so a group may be only a fragment of its pathway.

Subsystems (reactions, genes):
- Reactions with no subsystem: 212, 0
- Transport: 110, 0
- Exchange and demand reactions: 104, 0
- Purine metabolism: 34, 0
- Fatty acid biosynthesis: 32, 0
- Pyrimidine metabolism: 28, 0
- Cysteine and methionine metabolism: 19, 0
- Aminoacyl-tRNA biosynthesis: 16, 0
- Glycolysis / Gluconeogenesis: 13, 0
- Terpenoid backbone biosynthesis: 12, 0
- Lysine biosynthesis: 12, 0
- Starch and sucrose metabolism: 9, 0
- Thiamine metabolism: 9, 0
- Porphyrin and chlorophyll metabolism: 8, 0
- Arginine and proline metabolism: 8, 0
- Amino sugar and nucleotide sugar metabolism: 7, 0
- Nicotinate and nicotinamide metabolism: 7, 0
- Phenylalanine, tyrosine and tryptophan biosynthesis: 7, 0
- Alanine, aspartate and glutamate metabolism: 6, 0
- One carbon pool by folate: 6, 0
- Glycerolipid metabolism: 6, 0
- Pentose phosphate pathway: 6, 0
- Benzoate degradation: 6, 0
- Peptidoglycan biosynthesis: 6, 0
- Propanoate metabolism: 5, 0
- Pantothenate and CoA biosynthesis: 4, 0
- Glycine, serine and threonine metabolism: 4, 0
- Tyrosine metabolism: 4, 0
- Primary bile acid biosynthesis: 4, 0
- Taurine and hypotaurine metabolism: 3, 0
- D-Glutamine and D-glutamate metabolism: 3, 0
- Galactose metabolism: 3, 0
- Glyoxylate and dicarboxylate metabolism: 3, 0
- Ubiquinone and other terpenoid-quinone biosynthesis: 3, 0
- Glycerophospholipid metabolism: 3, 0
- Riboflavin metabolism: 2, 0
- Pyruvate metabolism: 2, 0
- Phenylalanine metabolism: 2, 0
- Glutathione metabolism: 2, 0
- Sulfur metabolism: 2, 0
- Methane metabolism: 2, 0
- Nitrogen metabolism: 2, 0
- Selenocompound metabolism: 2, 0
- Naphthalene degradation: 2, 0
- Fatty Acid Degradation: 2, 0
- Chloroalkane and chloroalkene degradation: 2, 0
- (aminomethyl)phosphonate degradation: 1, 0
- Vitamin B6 metabolism: 1, 0
- superoxide radicals degradation: 1, 0
- Streptomycin biosynthesis: 1, 0
- Citrate cycle (TCA cycle): 1, 0
- D-Alanine metabolism: 1, 0
- Lysine degradation: 1, 0
- choline-O-sulfate degradation: 1, 0
- Carbon fixation in photosynthetic organisms: 1, 0
- Butanoate metabolism: 1, 0
- Toluene degradation: 1, 0
- Synthesis and degradation of ketone bodies: 1, 0
- sedoheptulose bisphosphate bypass: 1, 0
- L-lysine biosynthesis I: 1, 0
- Caprolactam degradation: 1, 0
- D-Arginine and D-ornithine metabolism: 1, 0
- Biosynthesis of ansamycins: 1, 0
- long-chain fatty acid activation: 1, 0
- Ether lipid metabolism: 1, 0
- Glycosphingolipid biosynthesis - ganglio series: 1, 0
- UREA CYCLE: 1, 0
- enterobacterial common antigen biosynthesis: 1, 0
- superpathway of fatty acid biosynthesis II (plant): 1, 0
- palmitate biosynthesis I (animals and fungi): 1, 0
- superpathway of phospholipid biosynthesis I (bacteria): 1, 0
- Drug metabolism - other enzymes: 1, 0
- Limonene and pinene degradation: 1, 0
- ATP biosynthesis: 1, 0
- L-leucine degradation I: 1, 0

Biomass reaction Biomass_Bacteria: 54.613 H2O + 59.98 ATP + 0.001787 NAD + 4.5e-05 NADH + 0.000335 NADPH + 0.000112 NADP + 0.000168 CoA + 0.01128 NH3 + 0.000223 FAD + 0.000223 Pyridoxal phosphate + 0.000223 S-Adenosyl-L-methionine + 0.000279 Acetyl-CoA + 0.2557 L-Glutamate + 0.000223 Heme + 0.003008 Mn2+ + 0.5953 Glycine + 0.003008 Zn2+ + 0.4991 L-Alanine + 0.2091 GTP + 0.3334 L-Lysine + 0.2342 L-Aspartate + 0.000223 GSH + 0.00376 Sulfate + 0.2874 L-Arginine + 0.1298 CTP + 0.2557 L-Glutamine + 0.2097 L-Serine + 0.000223 TPP + 0.003008 Cu2+ + 0.1493 L-Methionine + 0.1401 UTP + 0.004512 Ca2+ + 0.05523 L-Tryptophan + 0.18 L-Phenylalanine + 0.134 L-Tyrosine + 3.1e-05 Malonyl-CoA + 9.8e-05 Succinyl-CoA + 0.08899 L-Cysteine + 0.000223 Tetrahydrofolate + 0.004512 Cl- + 0.4378 L-Leucine + 0.02481 dATP + 0.03327 Putrescine + 0.0921 L-Histidine + 0.000223 5-10-Methylenetetrahydrofolate + 0.2148 L-Proline + 0.2342 L-Asparagine + 0.003008 Co2+ + 0.4119 L-Valine + 0.2465 L-Threonine + 0.000223 10-Formyltetrahydrofolate + 0.000223 Chorismate + 0.000223 Riboflavin + 0.02561 dGTP + 0.007519 Mg + 0.006744 Spermidine + 0.2823 L-Isoleucine + 0.000223 5-Methyltetrahydrofolate + 0.02561 dCTP + 0.02481 TTP + 0.000223 Siroheme + 5.5e-05 Bactoprenyl diphosphate + 0.006767 Fe2+ + 0.006767 fe3 + 0.001345 two linked disacharide tripeptide murein units (uncrosslinked, middle of chain) + 0.000605 two disacharide linked murein units, tripeptide crosslinked tetrapeptide (A2pm->D-ala) (middle of chain) + 0.005381 two linked disacharide tetrapeptide murein units (uncrosslinked, middle of chain) + 0.005448 two disacharide linked murein units, tetrapeptide corsslinked tetrapeptide (A2pm->D-ala) (middle of chain) + 0.000673 three disacharide linked murein units (tetrapeptide crosslinked tetrapeptide (A2pm->D-ala) & tetrapeptide corsslinked tetrapeptide (A2pm->D-ala)) (middle of chain) => 59.81 ADP + 58.8062 Phosphate + 0.7498 PPi + 59.81 H+ + Biomass